One subsystem of Model Exported from COBRA Toolbox (davinsaviro/21soilGEMs), a genome-scale metabolic model of an organism or community that the file does not name: 41 reactions and 56 genes.

1. L-leucine:NAD+ oxidoreductase (deaminating)
   H2O + NAD+ + L-Leucine <-> NADH + Ammonia + H+ + 4-Methyl-2-oxopentanoate  (cytoplasm)
   Genes: Cau_ji_chr_1492
   Note: Included by getKEGGModelForOrganism (using HMMs)

2. L-Leucine:2-oxoglutarate aminotransferase
   2-Oxoglutarate + L-Leucine <-> L-Glutamate + 4-Methyl-2-oxopentanoate  (cytoplasm)
   Genes: Cau_ji_chr_0477
   Note: Included by getKEGGModelForOrganism (using HMMs)

3. L-Valine:2-oxoglutarate aminotransferase
   2-Oxoglutarate + L-Valine <-> L-Glutamate + 3-Methyl-2-oxobutanoic acid  (cytoplasm)
   Genes: Cau_ji_chr_0477
   Note: Included by getKEGGModelForOrganism (using HMMs)

4. L-Isoleucine:2-oxoglutarate aminotransferase
   2-Oxoglutarate + L-Isoleucine <-> L-Glutamate + (S)-3-Methyl-2-oxopentanoic acid  (cytoplasm)
   Genes: Cau_ji_chr_0477
   Note: Included by getKEGGModelForOrganism (using HMMs)

5. L-3-amino-isobutanoate:2-oxoglutarate aminotransferase
   2-Oxoglutarate + L-3-Aminoisobutanoate <-> L-Glutamate + (S)-Methylmalonate semialdehyde  (cytoplasm)
   Genes: Cau_ji_chr_1636 or Cau_ji_chr_0843 or Cau_ji_chr_0854 or Cau_ji_pla_0424 or Cau_ji_chr_2061
   Note: Included by getKEGGModelForOrganism (using HMMs)

6. (S)-Methylmalonate semialdehyde:NAD+ oxidoreductase
   H2O + NAD+ + (S)-Methylmalonate semialdehyde <-> NADH + H+ + Methylmalonate  (cytoplasm)
   Genes: Cau_ji_chr_0486 or Cau_ji_chr_0845 or Cau_ji_chr_0846 or Cau_ji_pla_0425
   Note: Included by getKEGGModelForOrganism (using HMMs)

7. methylmalonate:CoA ligase (AMP-forming)
   ATP + CoA + Methylmalonate <-> Diphosphate + AMP + (R)-Methylmalonyl-CoA  (cytoplasm)
   Genes: Cau_ji_chr_3392 or Cau_ji_chr_2590 or Cau_ji_chr_3651
   Note: Included by getKEGGModelForOrganism (using HMMs)

8. (R)-Methylmalonyl-CoA CoA-carbonylmutase
   (R)-Methylmalonyl-CoA <-> Succinyl-CoA  (cytoplasm)
   Genes: Cau_ji_chr_1121
   Note: Included by getKEGGModelForOrganism (using HMMs)

9. succinyl-CoA:acetoacetate CoA-transferase
   Succinyl-CoA + Acetoacetate <-> Succinate + Acetoacetyl-CoA  (cytoplasm)
   Genes: Cau_ji_chr_0268 or Cau_ji_chr_0269
   Note: Included by getKEGGModelForOrganism (using HMMs)

10. acetyl-CoA:acetyl-CoA C-acetyltransferase
   2 Acetyl-CoA <-> CoA + Acetoacetyl-CoA  (cytoplasm)
   Genes: Cau_ji_chr_0396 or Cau_ji_chr_1679 or Cau_ji_chr_3475 or Cau_ji_chr_0056 or Cau_ji_chr_0392
   Note: Included by getKEGGModelForOrganism (using HMMs)

11. Acetoacetate:CoA ligase (AMP-forming)
   ATP + CoA + Acetoacetate <-> Diphosphate + AMP + Acetoacetyl-CoA  (cytoplasm)
   Genes: Cau_ji_chr_4143
   Note: Included by getKEGGModelForOrganism (using HMMs)

12. acetyl-CoA:acetoacetyl-CoA C-acetyltransferase (thioester-hydrolysing, carboxymethyl-forming)
   CoA + (S)-3-Hydroxy-3-methylglutaryl-CoA <-> H2O + Acetyl-CoA + Acetoacetyl-CoA  (cytoplasm)
   Genes: Cau_ji_chr_2004
   Note: Included by getKEGGModelForOrganism (using HMMs)

13. acetyl-CoA:propanoyl-CoA 2-C-acetyltransferase;
   Acetyl-CoA + Propanoyl-CoA <-> CoA + 2-Methylacetoacetyl-CoA  (cytoplasm)
   Genes: Cau_ji_chr_0396 or Cau_ji_chr_1679 or Cau_ji_chr_0056 or Cau_ji_chr_0392
   Note: Included by getKEGGModelForOrganism (using HMMs)

14. (2S,3S)-3-hydroxy-2-methylbutanoyl-CoA:NAD+ oxidoreductase
   NAD+ + (2S,3S)-3-Hydroxy-2-methylbutanoyl-CoA <-> NADH + H+ + 2-Methylacetoacetyl-CoA  (cytoplasm)
   Genes: Cau_ji_chr_0792 or Cau_ji_chr_4128 or Cau_ji_chr_4396 or Cau_ji_chr_3652
   Note: Included by getKEGGModelForOrganism (using HMMs)

15. (S)-3-hydroxy-3-methylglutaryl-CoA acetoacetate-lyase (acetyl-CoA-forming)
   (S)-3-Hydroxy-3-methylglutaryl-CoA <-> Acetyl-CoA + Acetoacetate  (cytoplasm)
   Genes: Cau_ji_chr_0388
   Note: Included by getKEGGModelForOrganism (using HMMs)

16. Methylmalonyl-CoA epimerase
   (R)-Methylmalonyl-CoA <-> (S)-Methylmalonyl-CoA  (cytoplasm)
   Genes: Cau_ji_chr_2458
   Note: Included by getKEGGModelForOrganism (using HMMs)

17. propanoyl-CoA:carbon-dioxide ligase (ADP-forming)
   ATP + Propanoyl-CoA + HCO3- <-> ADP + Orthophosphate + (S)-Methylmalonyl-CoA  (cytoplasm)
   Genes: Cau_ji_chr_1720 or Cau_ji_chr_1707 or Cau_ji_chr_1723 or Cau_ji_chr_2205 or Cau_ji_chr_2845
   Note: Included by getKEGGModelForOrganism (using HMMs)

18. L-Alanine:3-oxopropanoate aminotransferase
   L-Alanine + (S)-Methylmalonate semialdehyde <-> Pyruvate + L-3-Aminoisobutanoate  (cytoplasm)
   Genes: Cau_ji_chr_0843
   Note: Included by getKEGGModelForOrganism (using HMMs)

19. (R)-3-Amino-2-methylpropanoate:pyruvate aminotransferase
   Pyruvate + (R)-3-Amino-2-methylpropanoate <-> L-Alanine + 2-Methyl-3-oxopropanoate  (cytoplasm)
   Genes: Cau_ji_chr_1636 or Cau_ji_chr_0843 or Cau_ji_chr_0854 or Cau_ji_pla_0424
   Note: Included by getKEGGModelForOrganism (using HMMs)

20. 2-Methyl-3-oxopropanoate:NAD+ oxidoreductase (CoA-propanoylating)
   NAD+ + CoA + 2-Methyl-3-oxopropanoate -> NADH + CO2 + H+ + Propanoyl-CoA  (cytoplasm)
   Genes: Cau_ji_chr_3109
   Note: Included by getKEGGModelForOrganism (using HMMs)

21. 3-Hydroxy-2-methylpropanoate:NAD+ oxidoreductase
   NAD+ + (S)-3-Hydroxyisobutyrate <-> NADH + H+ + (S)-Methylmalonate semialdehyde  (cytoplasm)
   Genes: Cau_ji_chr_1828 or Cau_ji_chr_1816 or Cau_ji_chr_0792 or Cau_ji_chr_4128 or Cau_ji_chr_3652
   Note: Included by getKEGGModelForOrganism (using HMMs)

22. rxn07434
   Thiamin diphosphate + (S)-3-Methyl-2-oxopentanoic acid -> CO2 + 2-Methyl-1-hydroxybutyl-ThPP  (cytoplasm)
   Genes: Cau_ji_chr_2409 or Cau_ji_chr_2408
   Note: Included by getKEGGModelForOrganism (using HMMs)

23. rxn07435
   Enzyme N6-(lipoyl)lysine + 2-Methyl-1-hydroxybutyl-ThPP -> Thiamin diphosphate + [Dihydrolipoyllysine-residue (2-methylpropanoyl)transferase] S-(2-methylbutanoyl)dihydrolipoyllysine  (cytoplasm)
   Genes: Cau_ji_chr_2409 or Cau_ji_chr_2408
   Note: Included by getKEGGModelForOrganism (using HMMs)

24. rxn07430
   Thiamin diphosphate + 3-Methyl-2-oxobutanoic acid -> CO2 + 2-Methyl-1-hydroxypropyl-ThPP  (cytoplasm)
   Genes: Cau_ji_chr_2409 or Cau_ji_chr_2408
   Note: Included by getKEGGModelForOrganism (using HMMs)

25. rxn07431
   Enzyme N6-(lipoyl)lysine + 2-Methyl-1-hydroxypropyl-ThPP -> Thiamin diphosphate + [Dihydrolipoyllysine-residue (2-methylpropanoyl)transferase] S-(2-methylpropanoyl)dihydrolipoyllysine  (cytoplasm)
   Genes: Cau_ji_chr_2409 or Cau_ji_chr_2408
   Note: Included by getKEGGModelForOrganism (using HMMs)

26. rxn07432
   Thiamin diphosphate + 4-Methyl-2-oxopentanoate -> CO2 + 3-Methyl-1-hydroxybutyl-ThPP  (cytoplasm)
   Genes: Cau_ji_chr_2409 or Cau_ji_chr_2408
   Note: Included by getKEGGModelForOrganism (using HMMs)

27. rxn07433
   Enzyme N6-(lipoyl)lysine + 3-Methyl-1-hydroxybutyl-ThPP -> Thiamin diphosphate + [Dihydrolipoyllysine-residue (2-methylpropanoyl)transferase] S-(3-methylbutanoyl)dihydrolipoyllysine  (cytoplasm)
   Genes: Cau_ji_chr_2409 or Cau_ji_chr_2408
   Note: Included by getKEGGModelForOrganism (using HMMs)

28. 3-methylbutanoyl-CoA:enzyme N6-(dihydrolipoyl)lysine S-(3-methylbutanoyl)transferase
   3-Methylbutanoyl-CoA + Enzyme N6-(dihydrolipoyl)lysine <-> CoA + [Dihydrolipoyllysine-residue (2-methylpropanoyl)transferase] S-(3-methylbutanoyl)dihydrolipoyllysine  (cytoplasm)
   Genes: Cau_ji_chr_2406 or Cau_ji_chr_4367
   Note: Included by getKEGGModelForOrganism (using HMMs)

29. 2-methylpropanoyl-CoA:enzyme N6-(dihydrolipoyl)lysine S-(2-methylpropanoyl)transferase
   2-Methylpropanoyl-CoA + Enzyme N6-(dihydrolipoyl)lysine <-> CoA + [Dihydrolipoyllysine-residue (2-methylpropanoyl)transferase] S-(2-methylpropanoyl)dihydrolipoyllysine  (cytoplasm)
   Genes: Cau_ji_chr_2406 or Cau_ji_chr_4367
   Note: Included by getKEGGModelForOrganism (using HMMs)

30. (S)-2-methylbutanoyl-CoA:enzyme N6-(dihydrolipoyl)lysine S-(2-methylbutanoyl)transferase
   Enzyme N6-(dihydrolipoyl)lysine + (S)-2-Methylbutanoyl-CoA <-> CoA + [Dihydrolipoyllysine-residue (2-methylpropanoyl)transferase] S-(2-methylbutanoyl)dihydrolipoyllysine  (cytoplasm)
   Genes: Cau_ji_chr_2406 or Cau_ji_chr_4367
   Note: Included by getKEGGModelForOrganism (using HMMs)

31. L-valine:NAD+ oxidoreductase(deaminating)
   H2O + NAD+ + L-Valine <-> NADH + Ammonia + H+ + 3-Methyl-2-oxobutanoic acid  (cytoplasm)
   Genes: Cau_ji_chr_1492
   Note: Included by getKEGGModelForOrganism (using HMMs)

32. (S)-3-Hydroxy-3-methylglutaryl-CoA hydro-lyase (trans-3-methylglutaconyl-CoA-forming)
   (S)-3-Hydroxy-3-methylglutaryl-CoA <-> H2O + 3-Methylglutaconyl-CoA  (cytoplasm)
   Genes: Cau_ji_chr_4637 or Cau_ji_chr_2663 or Cau_ji_chr_1069 or Cau_ji_chr_1721
   Note: Included by getKEGGModelForOrganism (using HMMs)

33. 3-Methylcrotonoyl-CoA:carbon-dioxide ligase (ADP-forming)
   ATP + HCO3- + 3-Methylcrotonyl-CoA <-> ADP + Orthophosphate + 3-Methylglutaconyl-CoA  (cytoplasm)
   Genes: Cau_ji_chr_1720 or Cau_ji_chr_1707 or Cau_ji_chr_1723
   Note: Included by getKEGGModelForOrganism (using HMMs)

34. 2-methylpropanoyl-CoA:(acceptor) 2,3-oxidoreductase
   Acceptor + 2-Methylpropanoyl-CoA <-> Reduced acceptor + 2-Methylprop-2-enoyl-CoA  (cytoplasm)
   Genes: Cau_ji_chr_1823 or Cau_ji_chr_4110 or Cau_ji_chr_1716 or Cau_ji_chr_4123 or Cau_ji_chr_1230 or Cau_ji_chr_0755
   Note: Included by getKEGGModelForOrganism (using HMMs)

35. (S)-2-methylbutanoyl-CoA:acceptor 2,3-oxidoreductase
   Acceptor + (S)-2-Methylbutanoyl-CoA <-> Reduced acceptor + 2-Methylbut-2-enoyl-CoA  (cytoplasm)
   Genes: Cau_ji_chr_1823 or Cau_ji_chr_4110 or Cau_ji_chr_1716 or Cau_ji_chr_4123 or Cau_ji_chr_1230 or Cau_ji_chr_0755
   Note: Included by getKEGGModelForOrganism (using HMMs)

36. (2S,3S)-3-Hydroxy-2-methylbutanoyl-CoA hydro-liase
   (2S,3S)-3-Hydroxy-2-methylbutanoyl-CoA <-> H2O + 2-Methylbut-2-enoyl-CoA  (cytoplasm)
   Genes: Cau_ji_chr_4128 or Cau_ji_chr_3652 or Cau_ji_chr_4637 or Cau_ji_chr_2663 or Cau_ji_chr_1069 or Cau_ji_chr_4634
   Note: Included by getKEGGModelForOrganism (using HMMs)

37. (S)-3-Hydroxyisobutyryl-CoA hydro-lyase
   H2O + 2-Methylprop-2-enoyl-CoA <-> (S)-3-Hydroxyisobutyryl-CoA  (cytoplasm)
   Genes: Cau_ji_chr_4128 or Cau_ji_chr_3652 or Cau_ji_chr_4637 or Cau_ji_chr_2663 or Cau_ji_chr_1069 or Cau_ji_chr_4634
   Note: Included by getKEGGModelForOrganism (using HMMs)

38. (S)-3-Hydroxyisobutyryl-CoA hydrolase
   H2O + (S)-3-Hydroxyisobutyryl-CoA <-> CoA + (S)-3-Hydroxyisobutyrate  (cytoplasm)
   Genes: Cau_ji_chr_1826
   Note: Included by getKEGGModelForOrganism (using HMMs)

39. 3-methylbutanoyl-CoA:electron-transfer flavoprotein 2,3-oxidoreductase
   FAD + 3-Methylbutanoyl-CoA <-> FADH2 + 3-Methylcrotonyl-CoA  (cytoplasm)
   Genes: Cau_ji_chr_1823 or Cau_ji_chr_4110 or Cau_ji_chr_1716 or Cau_ji_chr_4123 or Cau_ji_chr_1230 or Cau_ji_chr_0755
   Note: Included by getKEGGModelForOrganism (using HMMs)

40. 3-hydroxyisovaleryl-CoA hydro-lyase
   3-Hydroxyisovaleryl-CoA <-> H2O + 3-Methylcrotonyl-CoA  (cytoplasm)
   Genes: Cau_ji_chr_4128 or Cau_ji_chr_3652 or Cau_ji_chr_4637 or Cau_ji_chr_2663 or Cau_ji_chr_1069 or Cau_ji_chr_4634
   Note: Included by getKEGGModelForOrganism (using HMMs)

41. enzyme N6-(dihydrolipoyl)lysine:NAD+ oxidoreductase
   NAD+ + Enzyme N6-(dihydrolipoyl)lysine <-> NADH + H+ + Enzyme N6-(lipoyl)lysine  (cytoplasm)
   Genes: Cau_ji_chr_4363 or Cau_ji_chr_2404
   Note: Included by getKEGGModelForOrganism (using HMMs)

Subsystem: Valine, leucine and isoleucine degradation